One subsystem of XR_LR (itsamit/BovineGut), a genome-scale metabolic model of an organism or community that the file does not name: 4 reactions and 2 genes.
The model file names no subsystems; reactions are grouped by the subsystem or pathway that their identifiers have in BiGG, VMH, KEGG or MetaCyc, so a group may be only a fragment of its pathway.

- 2-Oxo-6-aminocaproate -> delta1-Piperideine-2-carboxylate + H2O + H+ in the c0lr. 6-Amino-2-oxohexanoate cyclation, encoded by unknown gene.
- Lysopine + H2O + NADP <-> NADPH + Pyruvate + L-Lysine + H+ in the c0lr. N2 D 1 carboxylethyl L lysine NADP plus oxidoreductase L lysine forming (EC 1.5.1.16), encoded by fig|6666666.1104740.peg.482.
- 2-Oxo-6-aminocaproate -> delta1-Piperideine-2-carboxylate + H2O + H+ in the c0pr. 6-Amino-2-oxohexanoate cyclation, encoded by unknown gene.
- Lysopine + H2O + NADP <-> NADPH + Pyruvate + L-Lysine + H+ in the c0pr. N2 D 1 carboxylethyl L lysine NADP plus oxidoreductase L lysine forming (EC 1.5.1.16), encoded by fig|6666666.670881.peg.2309.

Subsystem: Lysine degradation